One subsystem of GCA_000026225.1 (dienerlab/2026_strain_course), a genome-scale metabolic model of an organism or community that the file does not name: 24 reactions and 16 genes.

1. L-threo-3-Methylaspartate carboxy-aminomethylmutase, EC 5.4.99.1
   L-threo-3-Methylaspartate <=> L-Glutamate  (cytosol)
   Genes: CU928158_2_2257 and CU928158_2_2259
   KEGG R00262; MetaNetX MNXR106441

2. L-Leucine:2-oxoglutarate aminotransferase, EC 2.6.1.6, 2.6.1.42
   2-Oxoglutarate + L-Leucine <=> L-Glutamate + 4MOP  (cytosol)
   Genes: CU928158_2_3543 or CU928158_2_3919 or CU928158_2_997
   KEGG R01090; MetaNetX MNXR96229

3. L-Valine:2-oxoglutarate aminotransferase, EC 2.6.1.6, 2.6.1.42
   2-Oxoglutarate + L-Valine <=> L-Glutamate + 3-Methyl-2-oxobutanoate  (cytosol)
   Genes: CU928158_2_3543 or CU928158_2_3919 or CU928158_2_997
   KEGG R01214; MetaNetX MNXR96230

4. L-Isoleucine:2-oxoglutarate aminotransferase, EC 2.6.1.6, 2.6.1.42
   2-Oxoglutarate + L-Isoleucine <=> L-Glutamate + 3MOP  (cytosol)
   Genes: CU928158_2_3543 or CU928158_2_3919 or CU928158_2_997
   KEGG R02199; MetaNetX MNXR96228

5. rxn02976
   2-Oxoglutarate + L-threo-3-Methylaspartate <=> L-Glutamate + Methyloxaloacetate  (cytosol)
   KEGG R04269; MetaNetX MNXR108773

6. methyloxaloacetate carboxy-lyase (2-oxobutanoate-forming), EC 4.1.1.112
   H+ + Methyloxaloacetate => CO2 + 2-Oxobutyrate  (cytosol)
   Genes: CU928158_2_1141 or CU928158_2_25 or CU928158_2_26
   KEGG R00995; MetaNetX MNXR106780

7. (S)-2-Aceto-2-hydroxybutanoate pyruvate-lyase (carboxylating), EC 2.2.1.6
   2-Hydroxyethyl-ThPP + 2-Oxobutyrate <=> TPP + 2-Aceto-2-hydroxybutanoate  (cytosol)
   Genes: (CU928158_2_3545 or CU928158_2_3753 or CU928158_2_94 or CU928158_2_945) and CU928158_2_95

8. pyruvate:thiamin diphosphate acetaldehydetransferase (decarboxylating), EC 2.2.1.6
   H+ + Pyruvate + TPP => CO2 + 2-Hydroxyethyl-ThPP  (cytosol)
   Genes: (CU928158_2_3545 or CU928158_2_3753 or CU928158_2_94 or CU928158_2_945) and CU928158_2_95
   KEGG R00014; MetaNetX MNXR102428

9. 2-Acetolactate pyruvate-lyase (carboxylating), EC 2.2.1.6
   ALCTT + TPP <=> Pyruvate + 2-Hydroxyethyl-ThPP  (cytosol)
   Genes: (CU928158_2_3545 or CU928158_2_3753 or CU928158_2_94 or CU928158_2_945) and CU928158_2_95
   KEGG R03050; MetaNetX MNXR107912

10. pyruvate:pyruvate acetaldehydetransferase (decarboxylating), EC 2.2.1.6
   H+ + 2 Pyruvate => CO2 + ALCTT  (cytosol)
   Genes: (CU928158_2_3545 or CU928158_2_3753 or CU928158_2_94 or CU928158_2_945) and CU928158_2_95
   KEGG R00006; MetaNetX MNXR106335

11. 2,3-Dihydroxy-3-methylbutanoate:NADP+ oxidoreductase (isomerizing), EC 1.1.1.86
   H+ + ALCTT + NADPH => NADP + 2,3-Dihydroxy-isovalerate  (cytosol)
   Genes: CU928158_2_3539
   KEGG R03051; MetaNetX MNXR107913

12. 2,3-Dihydroxy-3-methylbutanoate hydro-lyase, EC 4.2.1.9
   2,3-Dihydroxy-isovalerate => H2O + 3-Methyl-2-oxobutanoate  (cytosol)
   Genes: CU928158_2_1140 or CU928158_2_3542
   KEGG R01209; MetaNetX MNXR106867

13. (R)-2,3-Dihydroxy-3-methylbutanoate:NADP+ oxidoreductase (isomerizing), EC 1.1.1.86
   NADP + 2,3-Dihydroxy-isovalerate <=> H+ + NADPH + 2-Oxo-3-hydroxyisovalerate  (cytosol)
   Genes: CU928158_2_3539

14. (S)-2-Acetolactate methylmutase, EC 1.1.1.86
   (2S)-2-hydroxy-2-methyl-3-oxobutanoate <=> 2-Oxo-3-hydroxyisovalerate  (cytosol)
   Genes: CU928158_2_3539

15. pyruvate:2-oxobutanoate acetaldehydetransferase (decarboxylating), EC 2.2.1.6
   H+ + Pyruvate + 2-Oxobutyrate => CO2 + 2-Aceto-2-hydroxybutanoate  (cytosol)
   Genes: (CU928158_2_3545 or CU928158_2_3753 or CU928158_2_94 or CU928158_2_945) and CU928158_2_95

16. (S)-2-Aceto-2-hydroxybutanoate:NADP+ oxidoreductase (isomerizing), EC 1.1.1.86
   2-Aceto-2-hydroxybutanoate <=> (R)-3-Hydroxy-3-methyl-2-oxopentanoate  (cytosol)
   Genes: CU928158_2_3539

17. (R)-2,3-Dihydroxy-3-methylpentanoate:NADP+ oxidoreductase (isomerizing), EC 1.1.1.86
   NADP + 2,3-Dihydroxy-3-methylvalerate <=> H+ + NADPH + (R)-3-Hydroxy-3-methyl-2-oxopentanoate  (cytosol)
   Genes: CU928158_2_3539

18. ketol-acid reductoisomerase (2-Acetolactate), EC 1.1.1.86
   H+ + NADPH + 2-Aceto-2-hydroxybutanoate <=> NADP + 2,3-Dihydroxy-3-methylvalerate  (cytosol)
   Genes: CU928158_2_3539

19. (R)-2,3-Dihydroxy-3-methylpentanoate hydro-lyase, EC 4.2.1.9
   2,3-Dihydroxy-3-methylvalerate => H2O + 3MOP  (cytosol)
   Genes: CU928158_2_1140 or CU928158_2_3542

20. dihydroxy-acid dehydratase (2,3-dihydroxy-3-methylpentanoate), EC 4.2.1.9
   2,3-Dihydroxy-3-methylvalerate => H2O + (R)-2-Oxo-3-methylpentanoate  (cytosol)
   Genes: CU928158_2_1140 or CU928158_2_3542

21. pyruvate:pyruvate acetaldehydetransferase (decarboxylating), EC 2.2.1.6
   H+ + 2 Pyruvate => CO2 + (2S)-2-hydroxy-2-methyl-3-oxobutanoate  (cytosol)
   Genes: (CU928158_2_3545 or CU928158_2_3753 or CU928158_2_94 or CU928158_2_945) and CU928158_2_95

22. (R)-2,3-Dihydroxy-3-methylbutanoate:NADP+ oxidoreductase (isomerizing), EC 1.1.1.86
   NADP + (2R)-2,3-dihydroxy-3-methylbutanoate <=> H+ + NADPH + (2S)-2-hydroxy-2-methyl-3-oxobutanoate  (cytosol)
   Genes: CU928158_2_3539

23. (S)-2-Acetolactate pyruvate-lyase (carboxylating), EC 2.2.1.6
   TPP + (2S)-2-hydroxy-2-methyl-3-oxobutanoate <=> Pyruvate + 2-Hydroxyethyl-ThPP  (cytosol)
   Genes: (CU928158_2_3545 or CU928158_2_3753 or CU928158_2_94 or CU928158_2_945) and CU928158_2_95

24. (R)-2,3-Dihydroxy-3-methylbutanoate hydro-lyase, EC 4.2.1.9
   (2R)-2,3-dihydroxy-3-methylbutanoate => H2O + 3-Methyl-2-oxobutanoate  (cytosol)
   Genes: CU928158_2_1140 or CU928158_2_3542

Genes: CU928158_2_3545, CU928158_2_3753, CU928158_2_94, CU928158_2_945, CU928158_2_95, CU928158_2_2257, CU928158_2_2259, CU928158_2_1141, CU928158_2_25, CU928158_2_26, CU928158_2_3543, CU928158_2_3919, CU928158_2_997, CU928158_2_1140, CU928158_2_3542, CU928158_2_3539

Subsystem: L-isoleucine biosynthesis III